One subsystem of KBase model GCF_001572725.1, a genome-scale metabolic model of Serratia rubidaea: 11 reactions and 12 genes.
The model file names no subsystems; reactions are grouped by the subsystem or pathway that their identifiers have in BiGG, VMH, KEGG or MetaCyc, so a group may be only a fragment of its pathway.

1. ATP:D-tagatose-6-phosphate 1-phosphotransferase, EC 2.7.1.11, 2.7.1.144, 2.7.1.56
   ATP + D-Tagatose 6-phosphate <=> ADP + H+ + D-Tagatose 1,6-biphosphate  (cytosol)
   Genes: AXX16_RS10355 or AXX16_RS03265

2. D-tagatose 1,6-bisphosphate D-glyceraldehyde-3-phosphate-lyase (glycerone-phosphate-forming), EC 4.1.2.40
   D-Tagatose 1,6-biphosphate <=> Glycerone-phosphate + Glyceraldehyde3-phosphate  (cytosol)
   Genes: AXX16_RS12620

3. 2-dehydro-3-deoxy-D-galactonate-6-phosphate D-glyceraldehyde-3-phosphate-lyase (pyruvate-forming), EC 4.1.2.21, 4.1.2.55
   2-Dehydro-3-deoxy-D-galactonate 6-phosphate <=> Pyruvate + Glyceraldehyde3-phosphate  (cytosol)
   Genes: AXX16_RS10560

4. UDPglucose 4-epimerase, EC 5.1.3.2
   UDP-glucose <=> UDP-galactose  (cytosol)
   Genes: AXX16_RS17720 and AXX16_RS11700 and AXX16_RS02135

5. UTP:alpha-D-galactose-1-phosphate uridylyltransferase, EC 2.7.7.10
   UTP + D-Galactose 1-phosphate <=> PPi + UDP-galactose  (cytosol)
   Genes: AXX16_RS19150

6. ATP:2-dehydro-3-deoxy-galactonokinase, EC 2.7.1.178, 2.7.1.58
   ATP + 2-Dehydro-3-deoxy-D-galactonate <=> ADP + H+ + 2-Dehydro-3-deoxy-D-galactonate 6-phosphate  (cytosol)
   Genes: AXX16_RS10565

7. a-galactosidase (stachyose), EC 3.2.1.22
   H2O + Stachyose => Galactose + Melitose  (cytosol)
   Genes: AXX16_RS22000 and AXX16_RS14335

8. melibiose galactohydrolase, EC 3.2.1.22
   H2O + Melibiose <=> D-Glucose + Galactose  (cytosol)
   Genes: AXX16_RS22000 and AXX16_RS14335

9. ATP:D-galactose 1-phosphotransferase, EC 2.7.1.6
   ATP + Galactose <=> ADP + H+ + D-Galactose 1-phosphate  (cytosol)
   Genes: AXX16_RS19155

10. Raffinose galactohydrolase, EC 3.2.1.22
   H2O + Melitose => Sucrose + Galactose  (cytosol)
   Genes: AXX16_RS22000 and AXX16_RS14335

11. rxn03838, EC 3.2.1.22
   H2O + Manninotriose => Galactose + Melibiose  (cytosol)
   Genes: AXX16_RS22000 and AXX16_RS14335

Genes: AXX16_RS10355, AXX16_RS03265, AXX16_RS17720, AXX16_RS11700, AXX16_RS02135, AXX16_RS10565, AXX16_RS12620, AXX16_RS22000, AXX16_RS14335, AXX16_RS19150, AXX16_RS10560, AXX16_RS19155

Subsystem: Galactose metabolism